Selenocompound metabolism - Curtobacterium flaccumfaciens AGQB46
KEGG pathway cpoi00450
Organism: Curtobacterium flaccumfaciens AGQB46 (Prokaryotes > Bacteria > Actinomycetota > Curtobacterium)
Projected from a reference pathway through KEGG orthologs, so not all of it need apply to this organism.
Only part of this genome's gene assignments is listed here.
Class: Metabolism > Metabolism of other amino acids

Reactions
- L-Selenomethionine => Selenomethionyl-tRNA(Met). ATP + L-Selenomethionine + tRNA(Met) <=> AMP + Diphosphate + Selenomethionyl-tRNA(Met) (R04773, EC 6.1.1.10). Catalysed by methionyl-tRNA synthetase: metG (OE229_16580).
- Selenite => Hydrogen selenide. Hydrogen selenide + 3 NADP+ + 3 H2O <=> Selenite + 3 NADPH + 5 H+ (R03596, EC 1.8.1.9). Catalysed by thioredoxin reductase (NADPH): trxB (OE229_02525).
- Methylselenic acid => Methaneselenol. 2 NADPH + 2 H+ + Methylselenic acid <=> 2 NADP+ + 2 H2O + Methaneselenol (R09372, EC 1.8.1.9). Catalysed by thioredoxin reductase (NADPH): trxB.
